Exchange and demand reactions in Anaerobutyricum hallii DSM 3353
Subsystem of . (ModelSEED/MicrobiomeNotebooks), a genome-scale metabolic model of Anaerobutyricum hallii DSM 3353. It holds 88 reactions.

Boundary reactions, extracellular, both ways: D-Mannose; Phosphate; Formate; Gly-Cys; H2; Fe-enterochlin; Mg; D-Lactate; XAN; Cu2+; MTTL; L-Methionine S-oxide; Sulfate; Ethanol; L-Leucine; BIOT; PAN; O2; Ala-Ala; Sorbitol; Glycerol; Uracil; K+; D-Glucose; Melibiose; Spermidine; GLUM; L-Alanine; L-Lactate; L-Arginine; Fe2+; fe3; Xylose; Maltose; Pyruvate; D-Alanine; (R)-1,2-Propanediol; Pb; L-Glutamine; Cd2+; L-Isoleucine; Sucrose; Enterobactin; Zn2+; Salicin; N-Acetyl-D-glucosamine; Hg2+; L-Valine; Cl-; Acetate; CO2; H2S; Ornithine; L-Glutamate; Propionate; Ni2+; Ca2+; Galactose; Thiamin; Putrescine; Dulcose; H+; Cys-Gly; L-Aspartate; Ursin; Methanol; D-Methionine; H2S2O3; D-Fructose; Na+; Acetaldehyde; TRHL; D-Ribose; H2O; Sulfite; L-Proline; Molybdate; NH3; D-Mannitol; chromate; L-Methionine; Tetrathionate; L-methionine R-oxide; Co2+.

Boundary reactions, cytosol, leaves the system: p-Cresol; 5'-Deoxyadenosine; Biomass; glycogen(n-1).